Cholesterol metabolism in Holdemania filiformis
Subsystem of Holdemania filiformis VPI J1-31B-1, DSM 12042 (opencobra/cobratoolbox), a genome-scale metabolic model of Holdemania filiformis. It holds 3 reactions and 2 genes.

reaction | equation | compartment | EC | gene rule | PMID
DMATT: Dimethylallyltranstransferase | Dimethylallyl diphosphate + Isopentenyl diphosphate => Geranyl diphosphate + Diphosphate | cytosol | 2.5.1.1 | 545696.5.peg.2918 | -
GRTT: Geranyltranstransferase | Geranyl diphosphate + Isopentenyl diphosphate => Farnesyl diphosphate + Diphosphate | cytosol | 2.5.1.10 | 545696.5.peg.2918 | -
FRTT: Farnesyltranstransferase | Farnesyl diphosphate + Isopentenyl diphosphate => 2-trans,6-trans,10-trans-geranylgeranyl diphosphate(3-) + Diphosphate | cytosol | 2.5.1.29 | 545696.5.peg.1708 | -